One subsystem of universe_grampos (cdanielmachado/carveme), a genome-scale metabolic model of an organism or community that the file does not name: 518 reactions (part 3 of 3).
The model file names no subsystems; reactions are grouped by the subsystem or pathway that their identifiers have in BiGG, VMH, KEGG or MetaCyc, so a group may be only a fragment of its pathway.

330. Phenylpyruvate transport in via proton symport
   H+ [periplasm] + Phenylpyruvate [periplasm] => H+ [cytosol] + Phenylpyruvate [cytosol]

331. Phosphate transport in via three Na+ symporter (periplasm)
   3 Sodium [periplasm] + Phosphate [periplasm] => 3 Sodium [cytosol] + Phosphate [cytosol]

332. Pantothenate sodium symporter (periplasm)
   Sodium [periplasm] + (R)-Pantothenate [periplasm] => Sodium [cytosol] + (R)-Pantothenate [cytosol]

333. Propanal transport via channel (periplasm)
   Propanal [cytosol] <=> Propanal [periplasm]

334. Inorganic diphosphatase (one proton translocation) (periplasm), EC 3.6.1.1
   H2O [cytosol] + Diphosphate [cytosol] => H+ [periplasm] + 2 Phosphate [cytosol]

335. H+/Propionate symporter (periplasm)
   H+ [periplasm] + Propionate (n-C3:0) [periplasm] => H+ [cytosol] + Propionate (n-C3:0) [cytosol]

336. Na+/Propionate symporter (periplasm)
   Sodium [periplasm] + Propionate (n-C3:0) [periplasm] => Sodium [cytosol] + Propionate (n-C3:0) [cytosol]

337. Propanol transport in via proton symport (periplasm)
   H+ [periplasm] + 1-Propanol [periplasm] => H+ [cytosol] + 1-Propanol [cytosol]

338. 3-phenylpropionate transport via proton symport, reversible (periplasm)
   H+ [periplasm] + Phenylpropanoate [periplasm] => H+ [cytosol] + Phenylpropanoate [cytosol]

339. Pyrrolo quinoline quinone transport inner membrane
   Reduced pyrroloquinoline-quinone [cytosol] <=> Reduced pyrroloquinoline-quinone [periplasm]

340. Pyrrolo quinoline quinone transport inner membrane
   Pyrroloquinoline-quinone [cytosol] <=> Pyrroloquinoline-quinone [periplasm]

341. L-Prolinylglycine (Pro-Gly) transport via ABC system (periplasm)
   ATP [cytosol] + H2O [cytosol] + L-Prolinylglycine [periplasm] => ADP [cytosol] + H+ [cytosol] + Phosphate [cytosol] + L-Prolinylglycine [cytosol]

342. L-proline transport via ABC system (periplasm)
   ATP [cytosol] + H2O [cytosol] + L-Proline [periplasm] => ADP [cytosol] + H+ [cytosol] + Phosphate [cytosol] + L-Proline [cytosol]

343. L-proline reversible transport via proton symport (periplasm)
   H+ [periplasm] + L-Proline [periplasm] => H+ [cytosol] + L-Proline [cytosol]

344. Na+/Proline-L symporter (periplasm)
   Sodium [periplasm] + L-Proline [periplasm] => Sodium [cytosol] + L-Proline [cytosol]

345. Psicoselysine transport via proton symport (periplasm)
   H+ [periplasm] + Psicoselysine [periplasm] => H+ [cytosol] + Psicoselysine [cytosol]

346. Pseudouridine transport via permease
   Pseudouridine [periplasm] => Pseudouridine [cytosol]

347. Putrescine transport via ABC system (periplasm), EC 3.6.3.31
   ATP [cytosol] + H2O [cytosol] + Putrescine [periplasm] => ADP [cytosol] + H+ [cytosol] + Phosphate [cytosol] + Putrescine [cytosol]

348. Putrescine/ornithine antiporter (periplasm)
   Ornithine [cytosol] + Putrescine [periplasm] <=> Ornithine [periplasm] + Putrescine [cytosol]

349. Arginine/ornithine antiporter (periplasm)
   L-Arginine [periplasm] + Ornithine [cytosol] <=> L-Arginine [cytosol] + Ornithine [periplasm]

350. Arginine/agmatine antiport (periplasm)
   Agmatine [cytosol] + L-Arginine [periplasm] <=> Agmatine [periplasm] + L-Arginine [cytosol]

351. L-arginine transport out via proton antiport (cytoplasm to periplasm)
   L-Arginine [cytosol] + H+ [periplasm] => L-Arginine [periplasm] + H+ [cytosol]

352. L-arginine transport via ABC system (periplasm), EC 3.6.3.21
   L-Arginine [periplasm] + ATP [cytosol] + H2O [cytosol] => ADP [cytosol] + L-Arginine [cytosol] + H+ [cytosol] + Phosphate [cytosol]

353. L lysine transport in via proton symport  periplasm
   L-Arginine [periplasm] + H+ [periplasm] => L-Arginine [cytosol] + H+ [cytosol]

354. Ornithine transport via ABC system (periplasm), EC 3.6.3.21
   ATP [cytosol] + H2O [cytosol] + Ornithine [periplasm] => ADP [cytosol] + H+ [cytosol] + Ornithine [cytosol] + Phosphate [cytosol]

355. Putrescine transport in via proton symport
   H+ [periplasm] + Putrescine [periplasm] => H+ [cytosol] + Putrescine [cytosol]

356. Pyridoxamine import
   Pyridoxamine [periplasm] => Pyridoxamine [cytosol]

357. Pyridoxine import
   Pyridoxine [periplasm] => Pyridoxine [cytosol]

358. Pyridoxal import
   Pyridoxal [periplasm] => Pyridoxal [cytosol]

359. Pyruvate reversible transport via proton symport (periplasm)
   H+ [periplasm] + Pyruvate [periplasm] => H+ [cytosol] + Pyruvate [cytosol]

360. Pyruvate transport via sodium symport
   Sodium [periplasm] + Pyruvate [periplasm] => Sodium [cytosol] + Pyruvate [cytosol]

361. P methyltoluene passive diffusion
   P-methyltoluene [periplasm] => P-methyltoluene [cytosol]

362. Quinate transport (periplasm)
   Quinate [periplasm] <=> Quinate [cytosol]

363. Quinateproton symport transport
   H+ [periplasm] + Quinate [periplasm] => H+ [cytosol] + Quinate [cytosol]

364. R 3 Hydroxy acid transport diffusion C100   periplasm
   3 hydroxydecanoic acid [periplasm] <=> 3 hydroxydecanoic acid [cytosol]

365. R 3 Hydroxy acid transport diffusion C101   periplasm
   3 Hydroxy 4Z decenic acid [periplasm] <=> 3 Hydroxy 4Z decenic acid [cytosol]

366. R 3 Hydroxy acid transport diffusion C120   periplasm
   3 Hydroxydodecanoic acid [periplasm] <=> 3 Hydroxydodecanoic acid [cytosol]

367. R 3 Hydroxy acid transport diffusion C121d6   periplasm
   3 Hydroxydodecanoic 6 en acid [periplasm] <=> 3 Hydroxydodecanoic 6 en acid [cytosol]

368. R 3 Hydroxy acid transport diffusion C121   periplasm
   3 Hydroxydodecanoic 5 en acid [periplasm] <=> 3 Hydroxydodecanoic 5 en acid [cytosol]

369. R 3 Hydroxy acid transport diffusion C140   periplasm
   3 Hydroxytetradecanoic acid [periplasm] <=> 3 Hydroxytetradecanoic acid [cytosol]

370. R 3 Hydroxy acid transport diffusion C141   periplasm
   3 hydroxy 5Z tetradecenic acid [periplasm] <=> 3 hydroxy 5Z tetradecenic acid [cytosol]

371. R 3 Hydroxy acid transport diffusion C141   periplasm
   3 hydroxy cis myristol 7 en [periplasm] <=> 3 hydroxy cis myristol 7 en [cytosol]

372. R 3 Hydroxy acid transport diffusion C142   periplasm
   3 hydroxy 5Z 8Z tetradecedienic acid [periplasm] <=> 3 hydroxy 5Z 8Z tetradecedienic acid [cytosol]

373. R 3 Hydroxy acid transport diffusion C160   periplasm
   3 Hydroxyhexadecanoic acid [periplasm] <=> 3 Hydroxyhexadecanoic acid [cytosol]

374. R 3 Hydroxy acid transport diffusion C50   periplasm
   3 Hydroxypentanoic acid [periplasm] <=> 3 Hydroxypentanoic acid [cytosol]

375. R 3 Hydroxy acid transport diffusion C60   periplasm
   3 hydroxyhexanoic acid [periplasm] <=> 3 hydroxyhexanoic acid [cytosol]

376. R 3 Hydroxy acid transport diffusion C70   periplasm
   3 hydroxyheptanoic acid [periplasm] <=> 3 hydroxyheptanoic acid [cytosol]

377. R 3 Hydroxy acid transport diffusion C80   periplasm
   3 hydroxyoctanoic acid [periplasm] <=> 3 hydroxyoctanoic acid [cytosol]

378. R 3 Hydroxy acid transport diffusion C90   periplasm
   3 hydroxynonanoic acid [periplasm] <=> 3 hydroxynonanoic acid [cytosol]

379. R 3 Hydroxyphenyl acid transport diffusion C100   periplasm
   3 Hydroxy 10 phenyldecanoic acid [periplasm] <=> 3 Hydroxy 10 phenyldecanoic acid [cytosol]

380. R 3 Hydroxyphenyl acid transport diffusion C40   periplasm
   3 Hydroxyphenylbutanoic acid [periplasm] <=> 3 Hydroxyphenylbutanoic acid [cytosol]

381. R 3 Hydroxyphenyl acid transport diffusion C50   periplasm
   3 Hydroxy 5 phenylpentanoic acic [periplasm] <=> 3 Hydroxy 5 phenylpentanoic acic [cytosol]

382. R 3 Hydroxyphenyl acid transport diffusion C60   periplasm
   3 Hydroxy 6 phenylhexanoic acid [periplasm] <=> 3 Hydroxy 6 phenylhexanoic acid [cytosol]

383. R 3 Hydroxyphenyl acid transport diffusion C70   periplasm
   3 Hydroxy 7 phenylheptanoic acid [periplasm] <=> 3 Hydroxy 7 phenylheptanoic acid [cytosol]

384. R 3 Hydroxyphenyl acid transport diffusion C80   periplasm
   3 Hydroxy 8 phenyloctanoic acid [periplasm] <=> 3 Hydroxy 8 phenyloctanoic acid [cytosol]

385. R 3 Hydroxyphenyl acid transport diffusion C90   periplasm
   3 Hydroxy 9 phenylnonanoic acid [periplasm] <=> 3 Hydroxy 9 phenylnonanoic acid [cytosol]

386. R 3 Hydroxyacetylthio acid transport diffusion C40   periplasm
   3 Hydroxy 4 acetylthiobutanoic acid [periplasm] <=> 3 Hydroxy 4 acetylthiobutanoic acid [cytosol]

387. R 3 Hydroxyacetylthio acid transport diffusion C60   periplasm
   3 Hydroxy 6acetylthiohexanoic acid [periplasm] <=> 3 Hydroxy 6acetylthiohexanoic acid [cytosol]

388. D-ribose transport via ABC system (periplasm), EC 3.6.3.17
   ATP [cytosol] + H2O [cytosol] + D-Ribose [periplasm] => ADP [cytosol] + H+ [cytosol] + Phosphate [cytosol] + D-Ribose [cytosol]

389. L-rhamnose transport via proton symport (periplasm)
   H+ [periplasm] + L-Rhamnose [periplasm] => H+ [cytosol] + L-Rhamnose [cytosol]

390. Salmochelin S4 transport via ABC system periplasm
   ATP [cytosol] + H2O [cytosol] + Salmochelin-S4 [cytosol] => ADP [cytosol] + H+ [cytosol] + Phosphate [cytosol] + Salmochelin-S4 [periplasm]

391. Salmochelin SX facilitated transport periplasm
   Salmochelin-SX [periplasm] <=> Salmochelin-SX [cytosol]

392. Shikimate transport in via proton symport (periplasm)
   H+ [periplasm] + Shikimate [periplasm] => H+ [cytosol] + Shikimate [cytosol]

393. Sulfite transport via ABC system (periplasm)
   ATP [cytosol] + H2O [cytosol] + Sulfite [periplasm] => ADP [cytosol] + H+ [cytosol] + Phosphate [cytosol] + Sulfite [cytosol]

394. Sulfate transport via sodium symport
   Sodium [periplasm] + Sulfate [periplasm] => Sodium [cytosol] + Sulfate [cytosol]

395. Sulfoacetate transport via ABC system (periplasm)
   ATP [cytosol] + H2O [cytosol] + Sulfoacetate [periplasm] => ADP [cytosol] + H+ [cytosol] + Phosphate [cytosol] + Sulfoacetate [cytosol]

396. T4HCINNM transport via diffusion  periplasm
   Trans 4 Hydroxycinnamate [periplasm] <=> Trans 4 Hydroxycinnamate [cytosol]

397. D-tartrate transport via proton symport (3 H) (periplasm)
   3 H+ [periplasm] + D-tartrate [periplasm] => 3 H+ [cytosol] + D-tartrate [cytosol]

398. Taurine transport via ABC system (periplasm), EC 3.6.3.36
   ATP [cytosol] + H2O [cytosol] + Taurine [periplasm] => ADP [cytosol] + H+ [cytosol] + Phosphate [cytosol] + Taurine [cytosol]

399. Thiocyanate transport via diffusion  periplasm to periplasm
   Thiocyanate [periplasm] <=> Thiocyanate [cytosol]

400. Thymidine transport in via proton symport (periplasm)
   H+ [periplasm] + Thymidine [periplasm] => H+ [cytosol] + Thymidine [cytosol]

401. Thiamine transport via ABC system (periplasm)
   ATP [cytosol] + H2O [cytosol] + Thiamin [periplasm] => ADP [cytosol] + H+ [cytosol] + Phosphate [cytosol] + Thiamin [cytosol]

402. Trinitrotoluene transport via diffusion  periplasm to cytosol  irreversible
   2 4 6 Trinitrotoluene [periplasm] => 2 4 6 Trinitrotoluene [cytosol]

403. Toluene transport in via proton symport
   H+ [periplasm] + Toluene [periplasm] => H+ [cytosol] + Toluene [cytosol]

404. Toluene transport via diffusion
   Toluene [periplasm] => Toluene [cytosol]

405. Tetracycline transport
   H+ [periplasm] + Tetracycline [periplasm] => H+ [cytosol] + Tetracycline [cytosol]

406. Uric acid transporter
   H+ [periplasm] + Urate [periplasm] => H+ [cytosol] + Urate [cytosol]

407. Urea reversible transport via proton symport  2 H
   2 H+ [periplasm] + Urea [periplasm] => 2 H+ [cytosol] + Urea [cytosol]

408. Urea transport via facilitate diffusion (periplasm)
   Urea [periplasm] <=> Urea [cytosol]

409. Uridine transport in via proton symport (periplasm)
   H+ [periplasm] + Uridine [periplasm] => H+ [cytosol] + Uridine [cytosol]

410. Vanillateproton symport transport
   H+ [periplasm] + Vanillate [periplasm] => H+ [cytosol] + Vanillate [cytosol]

411. Vanillinproton symport transport
   H+ [periplasm] + Vanillin [periplasm] => H+ [cytosol] + Vanillin [cytosol]

412. Xanthine transport in via proton symport (periplasm)
   H+ [periplasm] + Xanthine [periplasm] => H+ [cytosol] + Xanthine [cytosol]

413. Xanthine reversible transport (periplasm)
   Xanthine [periplasm] <=> Xanthine [cytosol]

414. Xanthosine transport via proton symport (periplasm)
   H+ [periplasm] + Xanthosine [periplasm] => H+ [cytosol] + Xanthosine [cytosol]

415. L-xylulose transport in via proton symport (periplasm)
   H+ [periplasm] + L-Xylulose [periplasm] => H+ [cytosol] + L-Xylulose [cytosol]

416. D-xylose transport via ABC system (periplasm)
   ATP [cytosol] + H2O [cytosol] + D-Xylose [periplasm] => ADP [cytosol] + H+ [cytosol] + Phosphate [cytosol] + D-Xylose [cytosol]

417. D-xylose transport in via proton symport (periplasm)
   H+ [periplasm] + D-Xylose [periplasm] => H+ [cytosol] + D-Xylose [cytosol]

418. 4-hydroxybenzoate transport out via antiporter
   4-Hydroxybenzoate [cytosol] + H+ [periplasm] => 4-Hydroxybenzoate [periplasm] + H+ [cytosol]

419. UHBZ1t LPAREN pp RPAREN
   4-Hydroxybenzoate [periplasm] + H+ [periplasm] => 4-Hydroxybenzoate [cytosol] + H+ [cytosol]

420. Autoinducer-2 ABC transporter
   ATP [cytosol] + H2O [cytosol] + (2R,4S)-2-methyl-2,3,3,4-tetrahydroxytetrahydrofuran [periplasm] => ADP [cytosol] + H+ [cytosol] + (2R,4S)-2-methyl-2,3,3,4-tetrahydroxytetrahydrofuran [cytosol] + Phosphate [cytosol]

421. Quorum signal AI-2 exporter
   (2R,4S)-2-methyl-2,3,3,4-tetrahydroxytetrahydrofuran [cytosol] => (2R,4S)-2-methyl-2,3,3,4-tetrahydroxytetrahydrofuran [periplasm]

422. L-alanine transport via ABC system (periplasm)
   L-Alanine [periplasm] + ATP [cytosol] + H2O [cytosol] => ADP [cytosol] + L-Alanine [cytosol] + H+ [cytosol] + Phosphate [cytosol]

423. L-alanine export via facilited diffusion
   L-Alanine [cytosol] => L-Alanine [periplasm]

424. L-alanine transport in via proton symport (periplasm)
   L-Alanine [periplasm] + H+ [periplasm] => L-Alanine [cytosol] + H+ [cytosol]

425. L-alanine transport in via sodium symport (periplasm)
   L-Alanine [periplasm] + Sodium [periplasm] => L-Alanine [cytosol] + Sodium [cytosol]

426. L-arabinose transport via ABC system (periplasm), EC 3.6.3.17
   L-Arabinose [periplasm] + ATP [cytosol] + H2O [cytosol] => ADP [cytosol] + L-Arabinose [cytosol] + H+ [cytosol] + Phosphate [cytosol]

427. L-arabinose transport via proton antiport (periplasm)
   L-Arabinose [cytosol] + H+ [periplasm] => L-Arabinose [periplasm] + H+ [cytosol]

428. L-arabinose transport via proton symport (periplasm)
   L-Arabinose [periplasm] + H+ [periplasm] => L-Arabinose [cytosol] + H+ [cytosol]

429. Arsenate reversible transport via symport (periplasm)
   Arsenate [periplasm] + H+ [periplasm] => Arsenate [cytosol] + H+ [cytosol]

430. Arsenate transporter via sodium antiport (periplasm)
   Arsenate [cytosol] + Sodium [periplasm] => Arsenate [periplasm] + Sodium [cytosol]

431. Calcium transport via ABC system (periplasm), EC 3.6.3.8
   ATP [cytosol] + Calcium [cytosol] + H2O [cytosol] => ADP [cytosol] + Calcium [periplasm] + H+ [cytosol] + Phosphate [cytosol]

432. Calcium transport via ABC system (periplasm), EC 3.6.3.8
   ATP [cytosol] + Calcium [periplasm] + H2O [cytosol] => ADP [cytosol] + Calcium [cytosol] + H+ [cytosol] + Phosphate [cytosol]

433. Lysine/Cadaverine antiporter (periplasm)
   1,5-Diaminopentane [cytosol] + H+ [periplasm] + L-Lysine [periplasm] => 1,5-Diaminopentane [periplasm] + H+ [cytosol] + L-Lysine [cytosol]

434. L-lysine transport out via proton antiport (cytoplasm to periplasm)
   H+ [periplasm] + L-Lysine [cytosol] => H+ [cytosol] + L-Lysine [periplasm]

435. L-lysine transport via ABC system (periplasm), EC 3.6.3.21
   ATP [cytosol] + H2O [cytosol] + L-Lysine [periplasm] => ADP [cytosol] + H+ [cytosol] + L-Lysine [cytosol] + Phosphate [cytosol]

436. L-lysine transport in via proton symport (periplasm)
   H+ [periplasm] + L-Lysine [periplasm] => H+ [cytosol] + L-Lysine [cytosol]

437. Cadmium (Cd+2) transport out via proton antiport (periplasm)
   Cadmium [cytosol] + H+ [periplasm] + Potassium [periplasm] => Cadmium [periplasm] + H+ [cytosol] + Potassium [cytosol]

438. Ammonium transport out via K+ antiport (periplasm)
   Potassium [cytosol] + Ammonium [periplasm] => Potassium [periplasm] + Ammonium [cytosol]

439. Cobalt transport out via proton antiporter (periplasm)
   Co2+ [cytosol] + H+ [periplasm] + Potassium [periplasm] => Co2+ [periplasm] + H+ [cytosol] + Potassium [cytosol]

440. Iron(II) transport out via antiport (periplasm)
   Fe2+ [cytosol] + H+ [periplasm] + Potassium [periplasm] => Fe2+ [periplasm] + H+ [cytosol] + Potassium [cytosol]

441. Iron (II) transport via ABC system (GTP) (periplasm)
   Fe2+ [periplasm] + GTP [cytosol] + H2O [cytosol] => Fe2+ [cytosol] + GDP [cytosol] + H+ [cytosol] + Phosphate [cytosol]

442. H+/K+ gastric/non-gastric P-ATPase and ABC ATPase (periplasm), EC 3.6.3.10, 3.6.3.12
   ATP [cytosol] + H2O [cytosol] + Potassium [periplasm] => ADP [cytosol] + H+ [periplasm] + Potassium [cytosol] + Phosphate [cytosol]

443. Nickel transport out via antiport (periplasm)
   H+ [periplasm] + Potassium [periplasm] + Nickel [cytosol] => H+ [cytosol] + Potassium [cytosol] + Nickel [periplasm]

444. Zinc transport out via antiport (periplasm)
   H+ [periplasm] + Potassium [periplasm] + Zinc [cytosol] => H+ [cytosol] + Potassium [cytosol] + Zinc [periplasm]

445. Choline transport via ABC system (periplasm)
   ATP [cytosol] + Choline [periplasm] + H2O [cytosol] => ADP [cytosol] + Choline [cytosol] + H+ [cytosol] + Phosphate [cytosol]

446. Choline transport via proton antiport (periplasm)
   Choline [cytosol] + H+ [periplasm] => Choline [periplasm] + H+ [cytosol]

447. Choline transport via proton symport (periplasm)
   Choline [periplasm] + H+ [periplasm] => Choline [cytosol] + H+ [cytosol]

448. Choline  sodium cotransport
   Choline [periplasm] + Sodium [periplasm] => Choline [cytosol] + Sodium [cytosol]

449. D-carnitine transport via ABC system (periplasm)
   ATP [cytosol] + D-Carnitine [periplasm] + H2O [cytosol] => ADP [cytosol] + D-Carnitine [cytosol] + H+ [cytosol] + Phosphate [cytosol]

450. L-carnitine/D-carnitine antiporter (periplasm)
   D-Carnitine [cytosol] + L-Carnitine [periplasm] => D-Carnitine [periplasm] + L-Carnitine [cytosol]

451. D-carnitine outward transport (H+ antiport)
   D-Carnitine [periplasm] + H+ [periplasm] => D-Carnitine [cytosol] + H+ [cytosol]

452. Chromate transport via ABC system (periplasm)
   ATP [cytosol] + Chromate [periplasm] + H2O [cytosol] => ADP [cytosol] + Chromate [cytosol] + H+ [cytosol] + Phosphate [cytosol]

453. Chromate transport out via proton antiport (cytoplasm to periplasm)
   Chromate [cytosol] + H+ [periplasm] => Chromate [periplasm] + H+ [cytosol]

454. L cystine uptake via ABC system periplasm, EC 3.6.3.21
   ATP [cytosol] + L Cystine [periplasm] + H2O [cytosol] => ADP [cytosol] + L Cystine [cytosol] + H+ [cytosol] + Phosphate [cytosol]

455. Cystine efflux transport
   L Cystine [cytosol] => L Cystine [periplasm]

456. L-cysteine export via ABC system (cytoplasm to periplasm), EC 3.6.3.21
   ATP [cytosol] + L-Cysteine [cytosol] + H2O [cytosol] => ADP [cytosol] + L-Cysteine [periplasm] + H+ [cytosol] + Phosphate [cytosol]

457. L-cysteine uptake via ABC system (periplasm), EC 3.6.3.21
   ATP [cytosol] + L-Cysteine [periplasm] + H2O [cytosol] => ADP [cytosol] + L-Cysteine [cytosol] + H+ [cytosol] + Phosphate [cytosol]

458. L-cysteine export via facilitated transport
   L-Cysteine [cytosol] => L-Cysteine [periplasm]

459. D-arabinose transport via ABC system (periplasm)
   D Arabinose [periplasm] + ATP [cytosol] + H2O [cytosol] => ADP [cytosol] + D Arabinose [cytosol] + H+ [cytosol] + Phosphate [cytosol]

460. D-arabinose transport via proton antiport (periplasm)
   D Arabinose [cytosol] + H+ [periplasm] => D Arabinose [periplasm] + H+ [cytosol]

461. D-arabinose transport via proton symport (periplasm)
   D Arabinose [periplasm] + H+ [periplasm] => D Arabinose [cytosol] + H+ [cytosol]

462. Formate transport via proton symport (uptake only, periplasm)
   Formate [periplasm] + H+ [periplasm] => Formate [cytosol] + H+ [cytosol]

463. Formate transport via diffusion (cytoplasm to periplasm)
   Formate [cytosol] => Formate [periplasm]

464. Oxalate:Formate antiporter (periplasm)
   Formate [cytosol] + Oxalate [periplasm] <=> Formate [periplasm] + Oxalate [cytosol]

465. OxalateH antiporter  periplasm
   H+ [periplasm] + Oxalate [cytosol] => H+ [cytosol] + Oxalate [periplasm]

466. Glycine betaine transport via ABC system (periplasm)
   ATP [cytosol] + Glycine betaine [periplasm] + H2O [cytosol] => ADP [cytosol] + Glycine betaine [cytosol] + H+ [cytosol] + Phosphate [cytosol]

467. Glycine betaine transport via proton antiport (periplasm)
   Glycine betaine [cytosol] + H+ [periplasm] => Glycine betaine [periplasm] + H+ [cytosol]

468. Glycine betaine transport via proton symport (periplasm)
   Glycine betaine [periplasm] + H+ [periplasm] => Glycine betaine [cytosol] + H+ [cytosol]

469. Betaine transport  sodium symport
   Glycine betaine [periplasm] + Sodium [periplasm] => Glycine betaine [cytosol] + Sodium [cytosol]

470. Glycine transport in via proton symport (periplasm)
   Glycine [periplasm] + H+ [periplasm] => Glycine [cytosol] + H+ [cytosol]

471. Glycine transport via facillitated diffusion
   Glycine [cytosol] <=> Glycine [periplasm]

472. Glycine transport in via sodium symport (periplasm)
   Glycine [periplasm] + Sodium [periplasm] => Glycine [cytosol] + Sodium [cytosol]

473. Guanosine transport in via proton symport (periplasm)
   Guanosine [periplasm] + H+ [periplasm] => Guanosine [cytosol] + H+ [cytosol]

474. Guanosine transport out via proton antiport (periplasm)
   Guanosine [cytosol] + H+ [periplasm] => Guanosine [periplasm] + H+ [cytosol]

475. Glutathione export via ABC system (cytoplasm to periplasm)
   ATP [cytosol] + Reduced glutathione [cytosol] + H2O [cytosol] => ADP [cytosol] + Reduced glutathione [periplasm] + H+ [cytosol] + Phosphate [cytosol]

476. Reduced glutathione via ABC system (periplasm)
   ATP [cytosol] + Reduced glutathione [periplasm] + H2O [cytosol] => ADP [cytosol] + Reduced glutathione [cytosol] + H+ [cytosol] + Phosphate [cytosol]

477. L-homoserineserine efflux via proton symport
   H+ [periplasm] + L-Homoserine [cytosol] => H+ [cytosol] + L-Homoserine [periplasm]

478. L homoserine via proton symport
   H+ [periplasm] + L-Homoserine [periplasm] => H+ [cytosol] + L-Homoserine [cytosol]

479. L-isoleucine transport via ABC system (periplasm)
   ATP [cytosol] + H2O [cytosol] + L-Isoleucine [periplasm] => ADP [cytosol] + H+ [cytosol] + L-Isoleucine [cytosol] + Phosphate [cytosol]

480. L-isoleucine transport out via proton antiport (periplasm)
   H+ [periplasm] + L-Isoleucine [cytosol] => H+ [cytosol] + L-Isoleucine [periplasm]

481. L-isoleucine reversible transport via proton symport (periplasm)
   H+ [periplasm] + L-Isoleucine [periplasm] => H+ [cytosol] + L-Isoleucine [cytosol]

482. Inosine transport in via proton symport (periplasm)
   H+ [periplasm] + Inosine [periplasm] => H+ [cytosol] + Inosine [cytosol]

483. Inosine transport out via proton antiport (perisplasm)
   H+ [periplasm] + Inosine [cytosol] => H+ [cytosol] + Inosine [periplasm]

484. Lactose transport via proton aniport (periplasm)
   H+ [periplasm] + Lactose [cytosol] => H+ [cytosol] + Lactose [periplasm]

485. Lactose transport via proton symport (periplasm)
   H+ [periplasm] + Lactose [periplasm] => H+ [cytosol] + Lactose [cytosol]

486. L-leucine transport via ABC system (periplasm)
   ATP [cytosol] + H2O [cytosol] + L-Leucine [periplasm] => ADP [cytosol] + H+ [cytosol] + L-Leucine [cytosol] + Phosphate [cytosol]

487. L-leucine transport out via proton antiport (periplasm)
   H+ [periplasm] + L-Leucine [cytosol] => H+ [cytosol] + L-Leucine [periplasm]

488. L-leucine reversible transport via proton symport (periplasm)
   H+ [periplasm] + L-Leucine [periplasm] => H+ [cytosol] + L-Leucine [cytosol]

489. Melibiose transport in via symport (periplasm)
   H+ [periplasm] + Melibiose [periplasm] => H+ [cytosol] + Melibiose [cytosol]

490. Melibiose transport in via antiport (periplasm)
   H+ [periplasm] + Melibiose [cytosol] => H+ [cytosol] + Melibiose [periplasm]

491. L-methionine transport via ABC system (periplasm)
   ATP [cytosol] + H2O [cytosol] + L-Methionine [periplasm] => ADP [cytosol] + H+ [cytosol] + L-Methionine [cytosol] + Phosphate [cytosol]

492. L-methionine tranport out via proton antiport (periplasm)
   H+ [periplasm] + L-Methionine [cytosol] => H+ [cytosol] + L-Methionine [periplasm]

493. Manganese transport in via permease (no H+)
   Manganese [cytosol] => Manganese [periplasm]

494. Manganese (Mn+2) transport in via proton symport (periplasm)
   H+ [periplasm] + Manganese [periplasm] => H+ [cytosol] + Manganese [cytosol]

495. Protoheme transport via ABC system  periplasm to cytosol
   ATP [cytosol] + H2O [cytosol] + Protoheme [periplasm] => ADP [cytosol] + H+ [cytosol] + Protoheme [cytosol] + Phosphate [cytosol]

496. Protoheme transport via ABC system (periplasm), EC 3.6.3.41
   ATP [cytosol] + H2O [cytosol] + Protoheme [cytosol] => ADP [cytosol] + H+ [cytosol] + Protoheme [periplasm] + Phosphate [cytosol]

497. L-phenylalanine reversible transport via proton symport (periplasm)
   H+ [periplasm] + L-Phenylalanine [periplasm] => H+ [cytosol] + L-Phenylalanine [cytosol]

498. L-phenylalanine transport out (periplasm)
   L-Phenylalanine [cytosol] => L-Phenylalanine [periplasm]

499. L-serine reversible transport via proton symport (periplasm)
   H+ [periplasm] + L-Serine [periplasm] => H+ [cytosol] + L-Serine [cytosol]

500. L-serine export via facilitated transport
   L-Serine [cytosol] => L-Serine [periplasm]

501. L-serine via sodium symport (periplasm)
   Sodium [periplasm] + L-Serine [periplasm] => Sodium [cytosol] + L-Serine [cytosol]

502. Spermidine transport via ABC system (periplasm), EC 3.6.3.31
   ATP [cytosol] + H2O [cytosol] + Spermidine [periplasm] => ADP [cytosol] + H+ [cytosol] + Phosphate [cytosol] + Spermidine [cytosol]

503. Spermidine transport out via proton antiport (periplasm)
   H+ [periplasm] + Spermidine [cytosol] => H+ [cytosol] + Spermidine [periplasm]

504. L-threonine transport via ABC system (periplasm)
   ATP [cytosol] + H2O [cytosol] + L-Threonine [periplasm] => ADP [cytosol] + H+ [cytosol] + Phosphate [cytosol] + L-Threonine [cytosol]

505. L-threonine efflux transport via proton antiport (periplasm)
   H+ [periplasm] + L-Threonine [cytosol] => H+ [cytosol] + L-Threonine [periplasm]

506. L-threonine reversible transport via proton symport (periplasm)
   H+ [periplasm] + L-Threonine [periplasm] => H+ [cytosol] + L-Threonine [cytosol]

507. L-threonine  via sodium symport (periplasm)
   Sodium [periplasm] + L-Threonine [periplasm] => Sodium [cytosol] + L-Threonine [cytosol]

508. Thymine transport out via proton antiport (periplasm)
   H+ [periplasm] + Thymine [cytosol] => H+ [cytosol] + Thymine [periplasm]

509. Thymine transport out via proton antiport  periplasm
   H+ [periplasm] + Thymine [periplasm] => H+ [cytosol] + Thymine [cytosol]

510. L-tryptophan reversible transport via proton symport (periplasm)
   H+ [periplasm] + L-Tryptophan [periplasm] => H+ [cytosol] + L-Tryptophan [cytosol]

511. L-tryptophan transport out (periplasm)
   L-Tryptophan [cytosol] => L-Tryptophan [periplasm]

512. L-tyrosine reversible transport via proton symport (periplasm)
   H+ [periplasm] + L-Tyrosine [periplasm] => H+ [cytosol] + L-Tyrosine [cytosol]

513. L-tyrosine transport out (periplasm)
   L-Tyrosine [cytosol] => L-Tyrosine [periplasm]

514. Uracil transport in via proton symport (periplasm)
   H+ [periplasm] + Uracil [periplasm] => H+ [cytosol] + Uracil [cytosol]

515. Uracil export via facillitated diffusion (periplasm)
   Uracil [cytosol] => Uracil [periplasm]

516. L-valine transport via ABC system (periplasm)
   ATP [cytosol] + H2O [cytosol] + L-Valine [periplasm] => ADP [cytosol] + H+ [cytosol] + Phosphate [cytosol] + L-Valine [cytosol]

517. L-valine transport out via proton antiport (periplasm)
   H+ [periplasm] + L-Valine [cytosol] => H+ [cytosol] + L-Valine [periplasm]

518. L-valine reversible transport via proton symport (periplasm)
   H+ [periplasm] + L-Valine [periplasm] => H+ [cytosol] + L-Valine [cytosol]

Subsystem: Transport, Inner Membrane